AGORA2 Pseudomonas putida W619: Nucleotide interconversion
Organism: Pseudomonas putida W619
60 reactions and 37 genes.
Reactions are grouped by the subsystem they have in other AGORA2 strains.

1. Adenylate Kinase, EC 2.7.4.3
   AMP + ATP <=> 2 ADP  (cytoplasm)
   Genes: 390235.5.4134_17.peg

2. adenylate kinase (Inorganic triphosphate), EC 2.7.4.3
   AMP + triphosphate(5-) <=> ADP + Diphosphate  (cytoplasm)
   Genes: PPUTW619_RS20785

3. Adentylate Kinase (GTP), EC 2.7.4.10, 2.7.4.4
   AMP + GTP <=> ADP + GDP  (cytoplasm)
   Genes: 390235.5.4134_17.peg

4. Adenylate Cyclase, EC 4.6.1.1
   ATP => 3,5-cyclic AMP(1-) + Diphosphate  (cytoplasm)
   Genes: PPUTW619_RS01385 or PPUTW619_RS01250 or PPUTW619_RS01250 or PPUTW619_RS01385

5. ADPribose Diphosphatase, EC 3.6.1.13
   ADPribose + H2O => AMP + 2 H+ + alpha-D-Ribose 5-phosphate  (cytoplasm)
   Genes: PPUTW619_RS23840

6. Adenylosuccinate Synthase, EC 6.3.4.4
   L-aspartate + GTP + IMP => N6-(1,2-Dicarboxyethyl)-AMP + GDP + 2 H+ + phosphate  (cytoplasm)
   Genes: 390235.5.4711.peg

7. AMP nucleosidase, EC 3.2.2.4
   AMP + H2O => Adenine + alpha-D-Ribose 5-phosphate  (cytoplasm)
   Genes: PPUTW619_RS03215

8. Purine-Nucleoside Phosphorylase (Adenosine), EC 2.4.2.1
   Adenosine + phosphate <=> Adenine + alpha-D-Ribose 1-phosphate  (cytoplasm)
   Genes: PPUTW619_RS01545

9. Purine-Nucleoside Phosphorylase (Xanthosine), EC 2.4.2.-, 2.4.2.1
   phosphate + xanthosine <=> alpha-D-Ribose 1-phosphate + Xanthine  (cytoplasm)
   Genes: PPUTW619_RS01545

10. Ap4A hydrolase, EC 3.6.1.41
   P(1),P(4)-bis(5-adenosyl) tetraphosphate(4-) + H2O => 2 ADP + 2 H+  (cytoplasm)
   Genes: PPUTW619_RS24335

11. 3, 5-Bisphosphate Nucleotidase, EC 3.1.3.7, 3.1.3.97
   H2O + adenosine 3,5-bismonophosphate(4-) => AMP + phosphate  (cytoplasm)
   Genes: PPUTW619_RS25070

12. Cytidylate Kinase (CMP), EC 2.7.4.14, 2.7.4.25
   ATP + CMP <=> ADP + CDP  (cytoplasm)
   Genes: PPUTW619_RS06935

13. adenylate kinase (CTP)
   AMP + CTP <=> ADP + CDP  (cytoplasm)
   Genes: 390235.5.4134_17.peg

14. Nucleoside-Diphosphate Kinase (ATP:CDP), EC 2.7.4.6
   ATP + CDP <=> ADP + CTP  (cytoplasm)
   Genes: PPUTW619_RS21865

15. dCTP deaminase, EC 3.5.4.13
   CTP + H2O + H+ => Ammonium + UTP  (cytoplasm)
   Genes: PPUTW619_RS05670

16. CTP Synthase (NH3), EC 6.3.4.2
   ATP + Ammonium + UTP => ADP + CTP + 2 H+ + phosphate  (cytoplasm)
   Genes: PPUTW619_RS20550

17. Nucleoside-Diphosphate Kinase (ATP:UDP), EC 2.7.4.6
   ATP + UDP <=> ADP + UTP  (cytoplasm)
   Genes: 390235.5.4352_16.peg

18. Uridine triphosphate:AMP phosphotransferase, EC 2.7.4.10
   AMP + UTP <=> ADP + UDP  (cytoplasm)
   Genes: 390235.5.4134_17.peg

19. Ribonucleoside-Diphosphate Reductase (CDP), EC 1.17.4.1
   CDP + Reduced thioredoxin => dCDP + H2O + Oxidized thioredoxin  (cytoplasm)
   Genes: PPUTW619_RS06005 or PPUTW619_RS06010

20. adenylate kinase (dCTP)
   AMP + dCTP <=> ADP + dCDP  (cytoplasm)
   Genes: 390235.5.4134_17.peg

21. Cytidylate Kinase (dCMP), EC 2.7.4.13, 2.7.4.14, 2.7.4.25
   ATP + dCMP <=> ADP + dCDP  (cytoplasm)
   Genes: PPUTW619_RS06935

22. Nucleoside-Diphosphate Kinase (ATP:dCDP), EC 2.7.4.6
   ATP + dCDP <=> ADP + dCTP  (cytoplasm)
   Genes: PPUTW619_RS21865

23. dCTP deaminase, EC 3.5.4.13
   dCTP + H2O + H+ => dUTP + Ammonium  (cytoplasm)
   Genes: PPUTW619_RS05670

24. adenylate kinase (dUTP)
   AMP + dUTP <=> ADP + dUDP  (cytoplasm)
   Genes: 390235.5.4134_17.peg

25. Nucleoside-Diphosphate Kinase (ATP:dUDP), EC 2.7.4.6
   ATP + dUDP <=> ADP + dUTP  (cytoplasm)
   Genes: PPUTW619_RS21865

26. Deoxyguanylate Kinase (dGMP:ATP), EC 2.7.4.12, 2.7.4.13, 2.7.4.8
   ATP + dGMP <=> ADP + dGDP  (cytoplasm)
   Genes: PPUTW619_RS00880 or PPUTW619_RS18985

27. adenylate kinase (dGTP)
   AMP + dGTP <=> ADP + dGDP  (cytoplasm)
   Genes: 390235.5.4134_17.peg

28. Nucleoside-Diphosphate Kinase (ATP:dGDP), EC 2.7.4.6
   ATP + dGDP <=> ADP + dGTP  (cytoplasm)
   Genes: PPUTW619_RS21865

29. Deoxyuridine Phosphorylase, EC 2.4.2.1, 2.4.2.2, 2.4.2.3, 2.4.2.4
   Deoxyuridine + phosphate <=> 2-Deoxy-D-ribose 1-phosphate + uracil  (cytoplasm)
   Genes: PPUTW619_RS01545

30. IMP Dehydrogenase, EC 1.1.1.205
   H2O + IMP + NAD+ => H+ + NADH + Xanthosine 5-phosphate  (cytoplasm)
   Genes: 390235.5.4215_19.peg

31. GMP Synthase, EC 6.3.5.2
   ATP + L-glutamine + H2O + Xanthosine 5-phosphate => AMP + L-glutamate + GMP + 2 H+ + Diphosphate  (cytoplasm)
   Genes: 390235.5.4216_17.peg

32. Guanylate Kinase (GMP:ATP), EC 2.7.4.8
   ATP + GMP <=> ADP + GDP  (cytoplasm)
   Genes: PPUTW619_RS18985 or PPUTW619_RS00880

33. guanylate kinase (GMPdATP), EC 2.7.4.8
   dATP + GMP <=> dADP + GDP  (cytoplasm)
   Genes: PPUTW619_RS18985 or PPUTW619_RS00880

34. adenylate kinase (dATP)
   AMP + dATP <=> ADP + dADP  (cytoplasm)
   Genes: 390235.5.4134_17.peg

35. Nucleoside-Diphosphate Kinase (ATP:dADP), EC 2.7.4.6
   ATP + dADP <=> ADP + dATP  (cytoplasm)
   Genes: PPUTW619_RS21865

36. ATP:AMP Phosphotransferase Ec:2.7.4.11
   ATP + dAMP(2-) <=> ADP + dADP  (cytoplasm)
   Genes: PPUTW619_RS20785

37. 5-Nucleotidase (GMP), EC 3.1.3.5
   GMP + H2O => Guanosine + phosphate  (cytoplasm)
   Genes: PPUTW619_RS10470

38. Guanosine ribohydrolase, EC 3.2.2.1
   Guanosine + H2O => Guanine + D-ribose  (cytoplasm)
   Genes: PPUTW619_RS09955

39. 5-Nucleotidase (XMP), EC 3.1.3.5
   H2O + Xanthosine 5-phosphate => phosphate + xanthosine  (cytoplasm)
   Genes: PPUTW619_RS10470

40. Xanthosine hydrolase, EC 3.2.2.8
   H2O + xanthosine => D-ribose + Xanthine  (cytoplasm)
   Genes: PPUTW619_RS09955

41. Inosine hydrolase, EC 3.2.2.8
   H2O + Inosine => Hypoxanthine + D-ribose  (cytoplasm)
   Genes: PPUTW619_RS09955

42. hypoxanthine dehydrogenase, EC 1.17.1.4
   H2O + Hypoxanthine + NAD+ => H+ + NADH + Xanthine  (cytoplasm)
   Genes: PPUTW619_RS14430 or PPUTW619_RS18210 or PPUTW619_RS18205 or PPUTW619_RS18205

43. Nucleoside-Diphosphate Kinase (ATP:GDP), EC 2.7.4.6
   ATP + GDP <=> ADP + GTP  (cytoplasm)
   Genes: PPUTW619_RS21865

44. 5-Nucleotidase (dAMP), EC 3.1.3.5, 3.1.3.89
   dAMP(2-) + H2O => 2-deoxyadenosine + phosphate  (cytoplasm)
   Genes: PPUTW619_RS10470

45. Deoxyadenosine Deaminase, EC 3.5.4.4
   2-deoxyadenosine + H2O + H+ => Deoxyinosine + Ammonium  (cytoplasm)
   Genes: PPUTW619_RS23155

46. 5-Nucleotidase (AMP), EC 3.1.3.5
   AMP + H2O => Adenosine + phosphate  (cytoplasm)
   Genes: PPUTW619_RS10470

47. 5-Nucleotidase (dGMP), EC 3.1.3.5, 3.1.3.89
   dGMP + H2O => Deoxyguanosine + phosphate  (cytoplasm)
   Genes: PPUTW619_RS10470

48. guanosine-3,5-bis(diphosphate) 3-diphosphatase, EC 3.1.7.2
   H2O + Guanosine 3,5-bis(diphosphate) => GDP + Diphosphate  (cytoplasm)
   Genes: PPUTW619_RS09900 or PPUTW619_RS00850 or PPUTW619_RS06135

49. Ribonucleoside-Diphosphate Reductase (ADP), EC 1.17.4.1
   ADP + Reduced thioredoxin => dADP + H2O + Oxidized thioredoxin  (cytoplasm)
   Genes: PPUTW619_RS06005 or PPUTW619_RS06010

50. Ribonucleoside-Diphosphate Reductase (GDP), EC 1.17.4.1
   GDP + Reduced thioredoxin => dGDP + H2O + Oxidized thioredoxin  (cytoplasm)
   Genes: PPUTW619_RS06005 or PPUTW619_RS06010

51. Ribonucleoside-Diphosphate Reductase (UDP), EC 1.17.4.1
   Reduced thioredoxin + UDP => dUDP + H2O + Oxidized thioredoxin  (cytoplasm)
   Genes: PPUTW619_RS06005 or PPUTW619_RS06010

52. Sulfate Adenylyltransferase, EC 2.7.7.4
   ATP + H+ + sulfate => 5-adenylyl sulfate(2-) + Diphosphate  (cytoplasm)
   Genes: 390235.5.909_10.peg or 390235.5.910_9.peg

53. Adenylyl-Sulfate Kinase, EC 2.7.1.25
   5-adenylyl sulfate(2-) + ATP => ADP + H+ + Phosphoadenosine phosphosulfate  (cytoplasm)
   Genes: 390235.5.683.peg or 390235.5.910_9.peg

54. Thymidylate Synthase, EC 2.1.1.45
   dUMP + 5,10-Methylenetetrahydrofolate => 7,8-Dihydrofolate + dTMP  (cytoplasm)
   Genes: 390235.5.328_20.peg

55. DTMP Kinase, EC 2.7.4.12, 2.7.4.13, 2.7.4.9
   ATP + dTMP => ADP + dTDP  (cytoplasm)
   Genes: PPUTW619_RS13075 or PPUTW619_RS07735

56. adenylate kinase (dTTP)
   AMP + dTTP <=> ADP + dTDP  (cytoplasm)
   Genes: 390235.5.4134_17.peg

57. Nucleoside-Diphosphate Kinase (ATP:dTDP), EC 2.7.4.6
   ATP + dTDP <=> ADP + dTTP  (cytoplasm)
   Genes: PPUTW619_RS21865

58. uridylate kinase (UMP), EC 2.7.4.22
   ATP + UMP => ADP + UDP  (cytoplasm)
   Genes: 390235.5.4103_15.peg

59. ITPcytidine 5-phosphotransferase, EC 2.7.4.14
   Cytidine + ITP(3-) => CMP + H+ + IDP(3-)  (cytoplasm)
   Genes: PPUTW619_RS06935

60. Nucleoside-Diphosphate Kinase (ATP:IDP), EC 2.7.4.6
   ATP + IDP(3-) <=> ADP + ITP(3-)  (cytoplasm)
   Genes: PPUTW619_RS21865